One subsystem of Gut microbiome atlas model msp_0013, a genome-scale metabolic model of Ruminococcus bicirculans (metagenomic species pangenome msp_0013): 4 reactions.
The model file names no subsystems; reactions are grouped by the subsystem or pathway that their identifiers have in BiGG, VMH, KEGG or MetaCyc, so a group may be only a fragment of its pathway.

1. L-Glutamate racemase, EC 5.1.1.3
   L-Glutamate <-> D-Glutamate  (cytosol)

2. UDP-N-acetylmuramoyl-L-alanine:D-glutamate ligase(ADP-forming), EC 6.3.2.9
   ATP + D-Glutamate + UDP-N-acetylmuramoyl-L-alanine -> ADP + Phosphate + H+ + UDP-N-acetylmuramoyl-L-alanyl-D-glutamate  (cytosol)

3. D-Glutamine amidohydrolase, EC 3.5.1.2, 3.5.1.35, 3.5.1.38
   H2O + D-Glutamine -> NH3 + D-Glutamate  (cytosol)

4. UDP-N-acetylmuramate:L-alanine ligase (ADP-forming), EC 6.3.2.8
   ATP + L-Alanine + UDP-MurNAc -> ADP + Phosphate + H+ + UDP-N-acetylmuramoyl-L-alanine  (cytosol)

Subsystem: D-Glutamine and D-glutamate metabolism